A KEGG organism pathway
Organism: Cellvibrio sp. PSBB023 (Prokaryotes > Bacteria > other Gammaproteobacteria > Cellvibrio)
Projected from a reference pathway through KEGG orthologs, so not all of it need apply to this organism.

Reaction sequence 1:
Step 1: Pimeloyl-[acyl-carrier protein] => 8-Amino-7-oxononanoate. Pimeloyl-[acyl-carrier protein] + L-Alanine <=> 8-Amino-7-oxononanoate + Acyl-carrier protein + CO2 (R10124, EC 2.3.1.47). Catalysed by 8-amino-7-oxononanoate synthase: B0D95_11900.
Step 2: New starting compound: Pimeloyl-CoA => 8-Amino-7-oxononanoate. Pimeloyl-CoA + L-Alanine <=> 8-Amino-7-oxononanoate + CoA + CO2 (R03210, EC 2.3.1.47). Catalysed by 8-amino-7-oxononanoate synthase: B0D95_11900.
Step 3: 8-Amino-7-oxononanoate => 7,8-Diaminononanoate. S-Adenosyl-L-methionine + 8-Amino-7-oxononanoate <=> S-Adenosyl-4-methylthio-2-oxobutanoate + 7,8-Diaminononanoate (R03231, EC 2.6.1.62). Catalysed by adenosylmethionine---8-amino-7-oxononanoate aminotransferase: B0D95_07230.
Step 4: 7,8-Diaminononanoate => Dethiobiotin. ATP + 7,8-Diaminononanoate + CO2 <=> ADP + Orthophosphate + Dethiobiotin (R03182, EC 6.3.3.3). Catalysed by dethiobiotin synthetase: B0D95_11890.
Step 5: Dethiobiotin => Biotin. Dethiobiotin + Sulfur donor + 2 S-Adenosyl-L-methionine + 2 e- + 2 H+ <=> Biotin + 2 L-Methionine + 2 5'-Deoxyadenosine (R01078, EC 2.8.1.6). Catalysed by biotin synthase: B0D95_11905.

Reaction sequence 2 (genes listed for only part of it):
Step 1: Malonyl-[acyl-carrier protein] => Malonyl-[acp] methyl ester. S-Adenosyl-L-methionine + Malonyl-[acyl-carrier protein] <=> S-Adenosyl-L-homocysteine + Malonyl-[acp] methyl ester (R09543, EC 2.1.1.197). Catalysed by malonyl-CoA O-methyltransferase: B0D95_11895.
Step 2: Malonyl-[acp] methyl ester => 3-Ketoglutaryl-[acp] methyl ester. Malonyl-[acp] methyl ester + Malonyl-[acyl-carrier protein] <=> 3-Ketoglutaryl-[acp] methyl ester + CO2 + Acyl-carrier protein (R10115, EC 2.3.1.179, 2.3.1.41). Catalysed by 3-oxoacyl-[acyl-carrier-protein] synthase I: B0D95_12360, B0D95_14480, B0D95_17540, B0D95_18240; 3-oxoacyl-[acyl-carrier-protein] synthase II: B0D95_00720, B0D95_03905, B0D95_12295.
Step 3: 3-Ketoglutaryl-[acp] methyl ester => 3-Hydroxyglutaryl-[acp] methyl ester. 3-Ketoglutaryl-[acp] methyl ester + NADPH + H+ <=> 3-Hydroxyglutaryl-[acp] methyl ester + NADP+ (R10116, EC 1.1.1.100). Catalysed by 3-oxoacyl-[acyl-carrier protein] reductase: B0D95_02105, fabG (B0D95_03895), B0D95_12305.
Step 4: 3-Hydroxyglutaryl-[acp] methyl ester => Enoylglutaryl-[acp] methyl ester. 3-Hydroxyglutaryl-[acp] methyl ester <=> Enoylglutaryl-[acp] methyl ester + H2O (R10117, EC 4.2.1.59). Catalysed by 3-hydroxyacyl-[acyl-carrier-protein] dehydratase: B0D95_01700.
Step 5: Enoylglutaryl-[acp] methyl ester => Glutaryl-[acp] methyl ester. Reaction R10118. No gene is listed for this step.
Step 6: Glutaryl-[acp] methyl ester => 3-Ketopimeloyl-[acp] methyl ester. Glutaryl-[acp] methyl ester + Malonyl-[acyl-carrier protein] <=> 3-Ketopimeloyl-[acp] methyl ester + CO2 + Acyl-carrier protein (R10119, EC 2.3.1.179, 2.3.1.41). Catalysed by 3-oxoacyl-[acyl-carrier-protein] synthase I: B0D95_12360, B0D95_14480, B0D95_17540, B0D95_18240; 3-oxoacyl-[acyl-carrier-protein] synthase II: B0D95_00720, B0D95_03905, B0D95_12295.
Step 7: 3-Ketopimeloyl-[acp] methyl ester => 3-Hydroxypimeloyl-[acp] methyl ester. 3-Ketopimeloyl-[acp] methyl ester + NADPH + H+ <=> 3-Hydroxypimeloyl-[acp] methyl ester + NADP+ (R10120, EC 1.1.1.100). Catalysed by 3-oxoacyl-[acyl-carrier protein] reductase: B0D95_02105, fabG, B0D95_12305.
Step 8: 3-Hydroxypimeloyl-[acp] methyl ester => Enoylpimeloyl-[acp] methyl ester. 3-Hydroxypimeloyl-[acp] methyl ester <=> Enoylpimeloyl-[acp] methyl ester + H2O (R10121, EC 4.2.1.59). Catalysed by 3-hydroxyacyl-[acyl-carrier-protein] dehydratase: B0D95_01700.
Step 9: Enoylpimeloyl-[acp] methyl ester => Pimeloyl-[acyl-carrier protein] methyl ester. Reaction R10122. No gene is listed for this step.
Step 10: Pimeloyl-[acyl-carrier protein] methyl ester => Pimeloyl-[acyl-carrier protein]. Reaction R09725. No gene is listed for this step.

Further reactions:
  8-Amino-7-(carboxyamino)nonanoate => Dethiobiotin. 8-Amino-7-(carboxyamino)nonanoate + ATP <=> Dethiobiotin + ADP + Orthophosphate (R12934, EC 6.3.3.3). Catalysed by dethiobiotin synthetase: B0D95_11890.
  Biotin => Biotinyl-5'-AMP. ATP + Biotin <=> Diphosphate + Biotinyl-5'-AMP (R01074, EC 6.3.4.15). Catalysed by BirA family transcriptional regulator, biotin operon repressor / biotin---[acetyl-CoA-carboxylase] ligase: B0D95_17880.
  Biotinyl-5'-AMP => Holo-[carboxylase]. Biotinyl-5'-AMP + Apo-[carboxylase] <=> AMP + Holo-[carboxylase] (R05145, EC 6.3.4.15). Catalysed by BirA family transcriptional regulator, biotin operon repressor / biotin---[acetyl-CoA-carboxylase] ligase: B0D95_17880.

This pathway is Biotin metabolism - Cellvibrio sp. PSBB023.
KEGG pathway ceb00780
Class: Metabolism > Metabolism of cofactors and vitamins

Biotin (vitamin H or vitamin B7) is the essential cofactor of biotin-dependent carboxylases, such as pyruvate carboxylase and acetyl-CoA carboxylase. Mammals cannot synthesize biotin, while in bacteria, fungi, and plants it is synthesized from pimelate thioester through different pathways. In E. coli and many organisms, pimelate thioester is derived from malonyl-ACP. The pathway starts with the methylation to malonyl-ACP methyl ester, followed by the fatty acid chain elongation cycle to form pimeloyl-ACP methyl ester, which is then demethylated to form pimeloyl-ACP. Pimeloyl-ACP is converted to biotin through the final four steps in the biotin bicyclic ring assembly, which are conserved among biotin-producing organisms. In B. subtilis, biotin is derived from pimeloyl-ACP formed by oxidative cleavage of long-chain acyl-ACPs. Some bacteria synthesize biotin from pimeloyl-CoA derived from pimelate. Biotin is covalently attached to biotin-dependent carboxylase by biotin protein ligase, also known as holocarboxylase synthase in mammals, to form an active holocarboxylase. After degradation of the biotinylated carboxylase into biocytin, it is further degraded by biotinidase to release free biotin, which is recycled in holocarboxylase synthesis. Biotin is catabolized by beta-oxidation of the valeric acid side chain or oxidation of sulfur in the heterocyclic ring.

Modules complete in this genome:
  Biotin biosynthesis, pimeloyl-ACP/CoA => biotin (M00123)
